Organism: Saccharomyces cerevisiae
Category: Metabolite Pathway / Metabolic

Summary:
The biosynthesis of cardiolipin (CL) begins in the endoplasmic reticulum. Glycerone phosphate interacts with an NADPH resulting in the release of NADP and glycerol 3-phosphate. Glycerol 3-phosphate reacts with glycerol-3-phosphate O-acyltransferase resulting in the release of 1-acyl-sn-glycerol 3-phosphate (lysophosphatidic acid or LysoPA). The resulting compound reacts with an acyl-CoA via lysophosphatidate acyltransferase, resulting in the release of a phosphatidic acid (PA or 1,2-diacyl-sn-glycerol 3-phosphate). Phosphatidic acid is transported to the mitochondrial outer membrane. Once in, it gets transported into the mitochondrial inner membrane. The phosphatidic acid reacts with cytidine triphosphate through a phosphatidate cytidyltransferase resulting in the release of a CDP-diacylglycerol (CDP-DG). The resulting compound reacts with a glycerol 3-phosphate through a CDP-diacylglycerol-glycerol-3-phosphate 3-phosphatidyltransferase resulting in the release of cytidine monophosphate and phosphatidylglycerophosphate (PGP). PGP reacts with phosphatidylglycerophosphatase GEP4 resulting in the release of phosphatidylglycerol (PG). PG reacts with a CDP-DG through a cardiolipin synthase resulting in the release of CL and cytidine monophosphate. Cardiolipin remodelling begins with the removal of an acyl chain to form 1-monolysocardiolipin (1-MLCL) via the lipase Cld1p. This is followed by the enzyme Taz1p transferring an acyl chain from a phospholipid (e.g. phosphatidylcholine) to reform cardiolipin.

Reactions:
1. Hydrogen Ion + Glycerone phosphate + NADPH => NADP + Glycerol 3-phosphate
2. (2E)-Hexadecenoyl-CoA + Glycerol 3-phosphate => Coenzyme A + 1-palmitoylglycerol 3-phosphate; catalyst: Glycerol-3-phosphate O-acyltransferase (GPT2, SCT1)
3. Palmityl-CoA + 1-palmitoylglycerol 3-phosphate => Coenzyme A + PA(14:1(9Z)/14:1(9Z)); catalyst: oleoyl-CoA: lysophosphatidate acyltransferase (LOA1, ALE1, TGL4, SLC1, TGL5)
4. Transport: PA(14:1(9Z)/14:1(9Z)) [Mitochondrial Outer Membrane] => PA(14:1(9Z)/14:1(9Z)) [Inner Membrane]; transporter: Ups1/Mdm35p heterodimer (UPS1, MDM35)
5. Transport: PA(14:1(9Z)/14:1(9Z)) [Endoplasmic Reticulum] => PA(14:1(9Z)/14:1(9Z)) [Mitochondrial Outer Membrane]; transporter: ERMES COMPLEX (MMM1, MDM12, MDM10, MDM34)
6. Cytidine triphosphate + Hydrogen Ion + PA(14:1(9Z)/14:1(9Z)) => CDP-DG(14:1(9Z)/14:1(9Z)) + Pyrophosphate; catalyst: Phosphatidate cytidylyltransferase (CDS1, TAM41); EC 2.7.7.41
7. CDP-DG(14:1(9Z)/14:1(9Z)) + Glycerol 3-phosphate => Cytidine monophosphate + PGP(16:0/16:0) + Hydrogen Ion; catalyst: CDP-diacylglycerol--glycerol-3-phosphate 3-phosphatidyltransferase (PGS1); EC 2.7.8.5
8. Water + PGP(16:0/16:0) => PG(16:0/16:0) + Phosphate; catalyst: Phosphatidylglycerophosphatase GEP4, mitochondrial (GEP4); EC 3.1.3.27
9. PG(16:0/16:0) + CDP-DG(16:1(9Z)/22:1(9Z)) => Cytidine monophosphate + Hydrogen Ion + CL(14:1(9Z)/14:1(9Z)/16:1(9Z)/22:1(9Z)); catalyst: Cardiolipin synthase (CMP-forming) (CRD1); EC 2.7.8.41
10. CL(14:1(9Z)/14:1(9Z)/16:1(9Z)/22:1(9Z)) => CL(14:1(9Z)/14:1(9Z)/16:1(9Z)/22:1(9Z)) (the change is not specified)
11. CL(14:1(9Z)/14:1(9Z)/16:1(9Z)/22:1(9Z)) => 1-MLCL(0:0/16:0/16:0/16:0); catalyst: lipase Cldp1 (CENPK1137D_3078)
12. 1-MLCL(0:0/16:0/16:0/16:0) => 2-MLCL(16:0/16:0/16:0/0:0)
13. 2-MLCL(16:0/16:0/16:0/0:0) => 2-MLCL(16:0/16:0/16:0/0:0) (the change is not specified)
14. 2-MLCL(16:0/16:0/16:0/0:0) => CL(14:1(9Z)/14:1(9Z)/16:1(9Z)/22:1(9Z)); catalyst: transacylase Taz1p (CENPK1137D_1833)

Proteins:
Glycerol-3-phosphate O-acyltransferase 2 (GPT2, P36148); Glycerol-3-phosphate O-acyltransferase 1 (SCT1, P32784); acyl-CoA:lyso-phospholipid acyltransferase (ALE1, Q08548); Probable 1-acyl-sn-glycerol-3-phosphate acyltransferase (SLC1, P33333); Lipase 4 (TGL4, P36165); Lysophosphatidic acid:oleoyl-CoA acyltransferase 1 (LOA1, Q06508); Lipase 5 (TGL5, Q12043); CDP-diacylglycerol--glycerol-3-phosphate 3-phosphatidyltransferase (PGS1, P25578); Phosphatidate cytidylyltransferase, mitochondrial (TAM41, P53230); Phosphatidylglycerophosphatase GEP4, mitochondrial (GEP4, P38812); Protein UPS1, mitochondrial (UPS1, Q05776); Mitochondrial distribution and morphology protein 34 (MDM34, P53083); Phosphatidate cytidylyltransferase (CDS1, P38221); Mitochondrial distribution and morphology protein 35 (MDM35, O60200); Maintenance of mitochondrial morphology protein 1 (MMM1, P41800); Mitochondrial distribution and morphology protein 10 (MDM10, P18409); Mitochondrial distribution and morphology protein 12 (MDM12, Q92328); Cardiolipin synthase (CMP-forming) (CRD1, Q07560); lipase Cldp1 (CENPK1137D_3078, N1P9W4); transacylase Taz1p (CENPK1137D_1833, N1NWI7)

Metabolites:
(2E)-Hexadecenoyl-CoA; 1-MLCL(0:0/16:0/16:0/16:0); 1-palmitoylglycerol 3-phosphate; 2-MLCL(16:0/16:0/16:0/0:0); CDP-DG(14:1(9Z)/14:1(9Z)); CDP-DG(16:1(9Z)/22:1(9Z)); CL(14:1(9Z)/14:1(9Z)/16:1(9Z)/22:1(9Z)); Coenzyme A; Cytidine monophosphate; Cytidine triphosphate; Glycerol 3-phosphate; Glycerone phosphate; Hydrogen Ion; NADP; NADPH; PA(14:1(9Z)/14:1(9Z)); PG(16:0/16:0); PGP(16:0/16:0); Palmityl-CoA; Phosphate; Pyrophosphate; Water

References:
PMID 8196651, PMID 7961476, PMID 15210723, PMID 7476212, PMID 8789261, PMID 9169874, PMID 11544256, PMID 8196765, PMID 24374639, PMID 7608137, PMID 1332308, PMID 8972579, PMID 8203164

Pathway: Cardiolipin Biosynthesis CL(14:1(9Z)/14:1(9Z)/16:1(9Z)/22:1(9Z)) (SMP0009777, PW010635)